Sulfur metabolism in Enterococcus faecalis ERV63
Subsystem of AGORA2 Enterococcus faecalis ERV63, a genome-scale metabolic model of Enterococcus faecalis ERV63, version 2.01. It holds 6 reactions and 15 genes.

- S-Alkyl-L-cysteine S-oxide <=> 2-aminoacrylic acid + Alkyl sulfenate in the cytosol. S-Alkyl-L-cysteine S-oxide alkyl-sulfenate-lyase, encoded by WP_010773431.1 or HMPREF1336_RS12120 or HMPREF1336_RS15085.
- 2 Aryl thiol + Hydroperoxide <=> H2O + alcohol + Oxidized thiol-containing reductant (R-S-S-R) in the cytosol. thiol-containing-reductant:hydroperoxide oxidoreductase, encoded by WP_002415983.1 or WP_002383183.1.
- Acetoacetate + Coenzyme M + NADP+ <=> CO2 + NADPH + 2-(2-Oxopropylthio)ethanesulfonate in the cytosol. 2-mercaptoethanesulfonate,acetoacetate:NADP+ oxidoreductase, encoded by WP_010715414.1 or WP_002357780.1.
- H2O + S-Methyl-3-phospho-1-thio-D-glycerate <=> H+ + S-Methyl-1-thio-D-glycerate + phosphate in the cytosol. S-Methyl-3-phospho-1-thio-D-glycerate phosphohydrolase, encoded by HMPREF1336_RS12220.
- H+ + NADPH + Oxidized thioredoxin <=> NADP+ + Reduced thioredoxin in the cytosol. Thioredoxin reductase (EC 1.8.1.9), encoded by HMPREF1336_RS09320 or HMPREF1336_RS12135.
- 2 Reduced glutathione + thiosulfate(2-) <=> Oxidized glutathione + Hydrogen sulfide + Sulfite in the cytosol. Thiosulfate thiol sulfurtransferase, encoded by WP_002356959.1 or HMPREF1336_RS18675 or HMPREF1336_RS12990 or WP_002360007.1 or WP_002382776.1.

Genes: WP_010773431.1, HMPREF1336_RS12120, HMPREF1336_RS15085, WP_002415983.1, WP_002383183.1, WP_010715414.1, WP_002357780.1, HMPREF1336_RS12220, HMPREF1336_RS09320, HMPREF1336_RS12135, WP_002356959.1, HMPREF1336_RS18675, HMPREF1336_RS12990, WP_002360007.1, WP_002382776.1